One subsystem of Lactobacillus brevis strain NPS-QW-145 (Tjmoutinho/Lactobacillus), a genome-scale metabolic model of Levilactobacillus brevis: 5 reactions and 5 genes.
The model file names no subsystems; reactions are grouped by the subsystem or pathway that their identifiers have in BiGG, VMH, KEGG or MetaCyc, so a group may be only a fragment of its pathway.

1. ATP:D-glyceraldehyde 3-phosphotransferase, EC 2.7.1.28
   ATP + D-Glyceraldehyde <-> ADP + H+ + Glyceraldehyde3-phosphate  (cytosol)
   Genes: 1580__SBML_DOTBSBML_DOT__peg_._729

2. D-Glucitol:NAD+ 2-oxidoreductase, EC 1.1.1.124, 1.1.1.138, 1.1.1.14
   NAD + Sorbitol <-> NADH + H+ + D-Fructose  (cytosol)
   Genes: 1580__SBML_DOTBSBML_DOT__peg_._79

3. ATP:D-fructose 1-phosphotransferase, EC 2.7.1.3
   ATP + D-Fructose <-> ADP + H+ + D-fructose-1-phosphate  (cytosol)
   Genes: 1580__SBML_DOTBSBML_DOT__peg_._2121

4. ATP:D-fructose-1-phosphate 6-phosphotransferase, EC 2.7.1.56
   ATP + D-fructose-1-phosphate <-> ADP + H+ + D-fructose-1,6-bisphosphate  (cytosol)
   Genes: 1580__SBML_DOTBSBML_DOT__peg_._2264

5. L-Rhamnulose-1-phosphate lactaldehyde-lyase, EC 4.1.2.19
   L-Rhamnulose 1-phosphate <-> Glycerone-phosphate + L-Lactaldehyde  (cytosol)
   Genes: 1580__SBML_DOTBSBML_DOT__peg_._801

Genes: 1580__SBML_DOTBSBML_DOT__peg_._729, 1580__SBML_DOTBSBML_DOT__peg_._2264, 1580__SBML_DOTBSBML_DOT__peg_._2121, 1580__SBML_DOTBSBML_DOT__peg_._79, 1580__SBML_DOTBSBML_DOT__peg_._801

Subsystem: Fructose and mannose metabolism